Cardiolipin Biosynthesis CL(a-13:0/i-14:0/16:0/16:0) (PW591269)

Organism: Bos taurus
Category: Metabolic
Propagated by homology from PW396946

Summary
Cardiolipin (CL) is an important component of the inner mitochondrial membrane where it constitutes about 20% of the total lipid composition. It is essential for the optimal function of numerous enzymes that are involved in mitochondrial energy metabolism (Wikipedia). Cardiolipin biosynthesis occurs mainly in the mitochondria, but there also exists an alternative synthesis route for CDP-diacylglycerol that takes place in the endoplasmic reticulum. This second route may supplement this pathway. All membrane-localized enzymes are coloured dark green in the image. First, dihydroxyacetone phosphate (or glycerone phosphate) from glycolysis is used by the cytosolic enzyme glycerol-3-phosphate dehydrogenase [NAD(+)] to synthesize sn-glycerol 3-phosphate. Second, the mitochondrial outer membrane enzyme glycerol-3-phosphate acyltransferase esterifies an acyl-group to the sn-1 position of sn-glycerol 3-phosphate to form 1-acyl-sn-glycerol 3-phosphate (lysophosphatidic acid or LPA). Third, the enzyme 1-acyl-sn-glycerol-3-phosphate acyltransferase converts LPA into phosphatidic acid (PA or 1,2-diacyl-sn-glycerol 3-phosphate) by esterifying an acyl-group to the sn-2 position of the glycerol backbone. PA is then transferred to the inner mitochondrial membrane to continue cardiolipin synthesis. Fourth, magnesium-dependent phosphatidate cytidylyltransferase catalyzes the conversion of PA into CDP-diacylglycerol. Fifth, CDP-diacylglycerol--glycerol-3-phosphate 3-phosphatidyltransferase synthesizes phosphatidylglycerophosphate (PGP). Sixth, phosphatidylglycerophosphatase and protein-tyrosine phosphatase dephosphorylates PGP to form phosphatidylglycerol (PG). Last, cardiolipin synthase catalyzes the synthesis of cardiolipin by transferring a phosphatidyl group from a second CDP-diacylglycerol to PG. It requires a divalent metal cation cofactor.

Reactions among these elements
1. Dihydroxyacetone phosphate + NADH => Glycerol 3-phosphate + NAD; catalyst: Glycerol-3-phosphate dehydrogenase [NAD(+)], cytoplasmic (GPD1)
2. Anteisotridecanoyl-CoA + Glycerol 3-phosphate => Coenzyme A + LysoPA(a-13:0/0:0); catalyst: Glycerol-3-phosphate acyltransferase
3. LysoPA(a-13:0/0:0) + Isotetradecanoyl-CoA => PA(a-13:0/i-14:0) + Coenzyme A; catalyst: 1-Acyl-sn-glycerol-3-phosphate acyltransferase epsilon
4. Cytidine triphosphate + PA(a-13:0/i-14:0) => Pyrophosphate + CDP-DG(a-13:0/i-14:0); catalyst: Phosphatidate cytidylyltransferase 2
5. CDP-DG(a-13:0/i-14:0) + Glycerol 3-phosphate => PGP(a-13:0/i-14:0) + Cytidine monophosphate; catalyst: CDP-diacylglycerol--glycerol-3-phosphate 3-phosphatidyltransferase, mitochondrial

Proteins
Glycerol-3-phosphate dehydrogenase [NAD(+)], cytoplasmic (GPD1, Q5EA88); Glycerol-3-phosphate dehydrogenase [NAD(+)], cytoplasmic (GPD1, Q2HJE6); Phosphatidate cytidylyltransferase 2 (CDS2, A0JNC1); CDP-diacylglycerol--glycerol-3-phosphate 3-phosphatidyltransferase, mitochondrial (PGS1, Q2KJ28); Glycerol-3-phosphate acyltransferase; 1-Acyl-sn-glycerol-3-phosphate acyltransferase epsilon; Phosphatidylglycerophosphatase and protein-tyrosine phosphatase 1; Cardiolipin synthase

Genes in the diagram
GPAM, AGPAT4, PTPMT1, CRLS1

Metabolites
Anteisotridecanoyl-CoA; CDP-DG(16:0/16:0); CDP-DG(a-13:0/i-14:0); Coenzyme A; Cytidine monophosphate; Cytidine triphosphate; Dihydroxyacetone phosphate; Glycerol 3-phosphate; Hydrogen Ion; Isotetradecanoyl-CoA; LysoPA(a-13:0/0:0); NAD; NADH; PA(a-13:0/i-14:0); PG(16:0/16:0); PGP(a-13:0/i-14:0); Phosphate; Pyrophosphate; Water